L-isoleucine biosynthesis V in an organism or community that the file does not name
Subsystem of filtered-Reactions.tbl (DriesClose/Validation-PaRMMoSaHN), a genome-scale metabolic model of an organism or community that the file does not name. It holds 3 reactions and 1 gene.

1. L-Leucine:2-oxoglutarate aminotransferase, EC 2.6.1.42
   2-Oxoglutarate + L-Leucine <=> L-Glutamate + 4MOP  (cytosol)
   Genes: KMAKEL_03075

2. L-Valine:2-oxoglutarate aminotransferase, EC 2.6.1.42
   2-Oxoglutarate + L-Valine <=> L-Glutamate + 3-Methyl-2-oxobutanoate  (cytosol)
   Genes: KMAKEL_03075

3. L-Isoleucine:2-oxoglutarate aminotransferase, EC 2.6.1.42
   2-Oxoglutarate + L-Isoleucine <=> L-Glutamate + 3MOP  (cytosol)
   Genes: KMAKEL_03075